# Cardiolipin Biosynthesis CL(20:4(5Z,8Z,11Z,14Z)/22:6(4Z,7Z,10Z,13Z,16Z,19Z)/22:6(4Z,7Z,10Z,13Z,16Z,19Z)/18:0) (SMP0072222, PW073238)

Organism: Mus musculus
Category: Metabolic

## Summary
Cardiolipin (CL) is an important component of the inner mitochondrial membrane where it constitutes about 20% of the total lipid composition. It is essential for the optimal function of numerous enzymes that are involved in mitochondrial energy metabolism (Wikipedia). Cardiolipin biosynthesis occurs mainly in the mitochondria, but there also exists an alternative synthesis route for CDP-diacylglycerol that takes place in the endoplasmic reticulum. This second route may supplement this pathway. All membrane-localized enzymes are coloured dark green in the image. First, dihydroxyacetone phosphate (or glycerone phosphate) from glycolysis is used by the cytosolic enzyme glycerol-3-phosphate dehydrogenase [NAD(+)] to synthesize sn-glycerol 3-phosphate. Second, the mitochondrial outer membrane enzyme glycerol-3-phosphate acyltransferase esterifies an acyl-group to the sn-1 position of sn-glycerol 3-phosphate to form 1-acyl-sn-glycerol 3-phosphate (lysophosphatidic acid or LPA). Third, the enzyme 1-acyl-sn-glycerol-3-phosphate acyltransferase converts LPA into phosphatidic acid (PA or 1,2-diacyl-sn-glycerol 3-phosphate) by esterifying an acyl-group to the sn-2 position of the glycerol backbone. PA is then transferred to the inner mitochondrial membrane to continue cardiolipin synthesis. Fourth, magnesium-dependent phosphatidate cytidylyltransferase catalyzes the conversion of PA into CDP-diacylglycerol. Fifth, CDP-diacylglycerol--glycerol-3-phosphate 3-phosphatidyltransferase synthesizes phosphatidylglycerophosphate (PGP). Sixth, phosphatidylglycerophosphatase and protein-tyrosine phosphatase dephosphorylates PGP to form phosphatidylglycerol (PG). Last, cardiolipin synthase catalyzes the synthesis of cardiolipin by transferring a phosphatidyl group from a second CDP-diacylglycerol to PG. It requires a divalent metal cation cofactor.

## Proteins
Glycerol-3-phosphate acyltransferase 1, mitochondrial (Gpam, Q61586); Phosphatidylglycerophosphatase and protein-tyrosine phosphatase 1 (Ptpmt1, Q66GT5); CDP-diacylglycerol--glycerol-3-phosphate 3-phosphatidyltransferase, mitochondrial (Pgs1, Q8BHF7); Phosphatidate cytidylyltransferase 2 (Cds2, Q99L43); 1-acyl-sn-glycerol-3-phosphate acyltransferase epsilon (Agpat5, Q9D1E8); Cardiolipin synthase (CMP-forming) (Crls1, Q80ZM8); Glycerol-3-phosphate dehydrogenase [NAD(+)], cytoplasmic (Gpd1, P13707)

## Metabolites
Arachidonyl-CoA; CDP-DG(20:4(5Z,8Z,11Z,14Z)/22:6(4Z,7Z,10Z,13Z,16Z,19Z)); CDP-DG(22:6(4Z,7Z,10Z,13Z,16Z,19Z)/18:0); CL(20:4(5Z,8Z,11Z,14Z)/22:6(4Z,7Z,10Z,13Z,16Z,19Z)/22:6(4Z,7Z,10Z,13Z,16Z,19Z)/18:0); Coenzyme A; Cytidine monophosphate; Cytidine triphosphate; Dihydroxyacetone phosphate; Docosahexaenoyl-CoA; Glycerol 3-phosphate; Hydrogen Ion; LPA(20:4(5Z,8Z,11Z,14Z)/0:0); NAD; NADH; PA(20:4(5Z,8Z,11Z,14Z)/22:6(4Z,7Z,10Z,13Z,16Z,19Z)); PG(20:4(5Z,8Z,11Z,14Z)/22:6(4Z,7Z,10Z,13Z,16Z,19Z)); PGP(20:4(5Z,8Z,11Z,14Z)/22:6(4Z,7Z,10Z,13Z,16Z,19Z)); Phosphate; Pyrophosphate; Water

## Steps
1. NADH + Dihydroxyacetone phosphate + Hydrogen Ion => NAD + Glycerol 3-phosphate; catalyst: Glycerol-3-phosphate dehydrogenase [NAD(+)], cytoplasmic (Gpd1)
2. Arachidonyl-CoA + Glycerol 3-phosphate => Coenzyme A + LPA(20:4(5Z,8Z,11Z,14Z)/0:0); catalyst: Glycerol-3-phosphate acyltransferase 1, mitochondrial (Gpam)
3. Docosahexaenoyl-CoA + LPA(20:4(5Z,8Z,11Z,14Z)/0:0) => Coenzyme A + PA(20:4(5Z,8Z,11Z,14Z)/22:6(4Z,7Z,10Z,13Z,16Z,19Z)); catalyst: 1-acyl-sn-glycerol-3-phosphate acyltransferase epsilon (Agpat5)
4. Transport: PA(20:4(5Z,8Z,11Z,14Z)/22:6(4Z,7Z,10Z,13Z,16Z,19Z)) [Mitochondrial Outer Membrane] => PA(20:4(5Z,8Z,11Z,14Z)/22:6(4Z,7Z,10Z,13Z,16Z,19Z)) [Mitochondrial Inner Membrane]
5. Cytidine triphosphate + PA(20:4(5Z,8Z,11Z,14Z)/22:6(4Z,7Z,10Z,13Z,16Z,19Z)) => CDP-DG(20:4(5Z,8Z,11Z,14Z)/22:6(4Z,7Z,10Z,13Z,16Z,19Z)) + Pyrophosphate; catalyst: Phosphatidate cytidylyltransferase 2 (Cds2); EC 2.7.7.41
6. CDP-DG(20:4(5Z,8Z,11Z,14Z)/22:6(4Z,7Z,10Z,13Z,16Z,19Z)) + Glycerol 3-phosphate => PGP(20:4(5Z,8Z,11Z,14Z)/22:6(4Z,7Z,10Z,13Z,16Z,19Z)) + Cytidine monophosphate; catalyst: CDP-diacylglycerol--glycerol-3-phosphate 3-phosphatidyltransferase, mitochondrial (Pgs1); EC 2.7.8.5
7. PGP(20:4(5Z,8Z,11Z,14Z)/22:6(4Z,7Z,10Z,13Z,16Z,19Z)) + Water => PG(20:4(5Z,8Z,11Z,14Z)/22:6(4Z,7Z,10Z,13Z,16Z,19Z)) + Phosphate; catalyst: Phosphatidylglycerophosphatase and protein-tyrosine phosphatase 1 (Ptpmt1)
8. PG(20:4(5Z,8Z,11Z,14Z)/22:6(4Z,7Z,10Z,13Z,16Z,19Z)) + CDP-DG(22:6(4Z,7Z,10Z,13Z,16Z,19Z)/18:0) => CL(20:4(5Z,8Z,11Z,14Z)/22:6(4Z,7Z,10Z,13Z,16Z,19Z)/22:6(4Z,7Z,10Z,13Z,16Z,19Z)/18:0) + Cytidine monophosphate; catalyst: Cardiolipin synthase (CMP-forming) (Crls1)

## Linked pathways
Glycolysis via Dihydroxyacetone phosphate